One subsystem of reduced_model_ZeLa_P2_Bio146 (LewisLabUCSD/iCHO3K), a genome-scale metabolic model of an organism or community that the file does not name: 35 reactions and 37 genes.

- H+ + NADH + 3,4-dihydroxymandelaldehyde <-> NAD+ + 3,4-dihydroxyphenylethyleneglycol in the cytosol. 3,4-Dihydroxyphenylethyleneglycol:NAD+ oxidoreductase (EC 1.1.1.1), encoded by LOC100760081 or LOC100767633 or Adh5 or LOC100759594 or LOC100767061 or Adh7.
- h2o + NADP+ + 3,4-dihydroxymandelaldehyde <-> 2 H+ + NADPH + 3,4-dihydroxymandelate in the cytosol. 3,4-Dihydroxymandelaldehyde:NADP+ oxidoreductase (EC 1.2.1.5), encoded by Aldh3b2 or LOC100755596 or LOC100756470 or LOC100757371.
- H+ + 3,4-dihydroxy-l-phenylalanine; L-Dopa -> co2 + dopaminium(1+) in the cytosol. 3-Hydroxy-L-tyrosine carboxy-lyase (EC 4.1.1.28), encoded by Ddc.
- h2o + o2 + dopaminium(1+) -> ammonium + hydrogen peroxide + 3,4-dihydroxyphenylacetaldehyde in the cytosol. 4-(2-Aminoethyl)-1,2-benzenediol:oxygen oxidoreductase(deaminating)(flavin-containing) (EC 1.4.3.21, 1.4.3.4, 1.4.9.2), encoded by Aoc3 or LOC100771382 or Aoc2 or Maob or LOC100760815.
- h2o + NAD+ + 3,4-dihydroxyphenylacetaldehyde -> 2 H+ + NADH + 3-4-dihydroxyphenylacetate in the cytosol. 3,4-Dihydroxyphenylacetaldehyde:NAD+ oxidoreductase, encoded by Aldh1a3 or Aldh3b2 or LOC100756470 or LOC100757371 or LOC100755596.
- s-adenosyl-l-methionine + 3-4-dihydroxyphenylacetate -> H+ + s-adenosyl-l-homocysteine + homovanillate in the cytosol. 3,4-Dihydroxyphenylacetate:amet O-methyltransferase (EC 2.1.1.6), encoded by Comt.
- h2o + NAD+ + 3-methoxy-4-hydroxyphenylacetaldehyde <-> 2 H+ + NADH + homovanillate in the cytosol. 3-Methoxy-4-hydroxyphenylacetaldehyde:NAD+ oxidoreductase (EC 1.2.1.5), encoded by Aldh1a3 or Aldh3b2 or LOC100756470 or LOC100757371 or LOC100755596.
- H+ + NADPH + 3,4-dihydroxyphenylacetaldehyde -> NADP+ + 3,4-dihydroxyphenylethanol in the cytosol. 3, 4-Dihydroxyphenylethanol:NADP+ Reductase, encoded by Akr1a1.
- H+ + o2 + dopaminium(1+) + l-ascorbate -> h2o + norepinephrine + dehydroascorbate in the cytosol. dopamine beta-monooxygenase (EC 1.14.17.1), encoded by Moxd1 or Dbh.
- s-adenosyl-l-methionine + norepinephrine -> H+ + s-adenosyl-l-homocysteine + adrenaline in the cytosol. noradrenaline N-methyltransferase (EC 2.1.1.28), encoded by Pnmt.
- s-adenosyl-l-methionine + adrenaline -> H+ + s-adenosyl-l-homocysteine + metanephrine in the cytosol. S-Adenosyl-L-methionine:catechol O-methyltransferase (EC 2.1.1.6), encoded by Comtd1.
- s-adenosyl-l-methionine + norepinephrine -> H+ + s-adenosyl-l-homocysteine + l-normetanephrine in the cytosol. S-Adenosyl-L-methionine:catechol O-methyltransferase (EC 2.1.1.6), encoded by Comt or Comtd1.
- h2o + o2 + l-normetanephrine -> ammonium + hydrogen peroxide + 3-methoxy-4-hydroxyphenylglycolaldehyde in the cytosol. monoamine oxidase (L-Normetanephrine) (EC 1.4.3.4), encoded by LOC100760815 or Maob.
- h2o + NAD+ + 3-methoxy-4-hydroxyphenylglycolaldehyde -> 2 H+ + NADH + 3-methoxy-4-hydroxymandelate in the cytosol. 3-Methoxy-4-hydroxyphenylglycolaldehyde:NAD+ oxidoreductase (EC 1.2.1.5), encoded by Aldh1a3 or Aldh3b2 or LOC100756470 or LOC100757371 or LOC100755596.
- s-adenosyl-l-methionine + dopaminium(1+) -> H+ + s-adenosyl-l-homocysteine + 3-methoxytyramine in the cytosol. Dopamine:amet O-methyltransferase (EC 2.1.1.6), encoded by Comt.
- h2o + o2 + 3-methoxytyramine -> ammonium + hydrogen peroxide + 3-methoxy-4-hydroxyphenylacetaldehyde in the cytosol. 3-Methoxytyramine:oxygen oxidoreductase (deaminating) (EC 1.4.3.4), encoded by LOC100760815 or Maob.
- hydrogen peroxide + dopaminium(1+) <-> 2 h2o + dopamine o-quinone in the cytosol. RE3095, encoded by Tpo or Prdx6.
- reduced glutathione + dopamine o-quinone <-> 5-s-glutathionyl-dopamine in the cytosol. RE2296, encoded by LOC100750644.
- h2o + 5-s-glutathionyl-l-dopa <-> l-glutamate(1-) + 5-s-cysteinylglycine dopa in the extracellular space. Gamma-Glutamyltransferase, encoded by Ggt5.
- h2o + o2 + methylamine -> ammonium + hydrogen peroxide + formaldehyde in the cytosol. Methylamine oxidase (EC 1.4.3.21, 1.4.3.6), encoded by Aoc3 or LOC100763954 or Aoc2 or LOC100771382.
- NAD+ + reduced glutathione + formaldehyde <-> H+ + NADH + s-formylglutathione in the cytosol. formaldehyde dehydrogenase (EC 1.1.1.284, 1.2.1.1), encoded by Adh5.
- h2o + s-formylglutathione -> H+ + reduced glutathione + formate in the cytosol. S-Formylglutathione hydralase, encoded by Esd.
- reduced glutathione + l-dopaquinone <-> 5-s-glutathionyl-l-dopa in the cytosol. RE1916, encoded by LOC100750644.
- o2 + 2 5,6-Dihydroxyindole -> 2 h2o + 2 indole-5,6-quinone in the cytosol. 5, 6-Dihydroxyindole:Oxygen Oxidoreductase, encoded by LOC100752294.
- 2-oxoglutarate + l-tyrosine <-> l-glutamate(1-) + 3-(4-hydroxyphenyl)pyruvate in the cytosol. tyrosine transaminase (EC 2.6.1.1, 2.6.1.5, 2.6.1.57), encoded by Got1 or Tat.
- o2 + 3-(4-hydroxyphenyl)pyruvate -> co2 + homogentisate c8h7o4 in the cytosol. 4-Hydroxyphenylpyruvate:oxygen oxidoreductase (EC 1.13.11.27), encoded by Hpd.
- o2 + homogentisate c8h7o4 -> H+ + 4 maleylacetoacetate c8h6o6 in the cytosol. Homogentisate:oxygen 1,2-oxidoreductase (decyclizing) (EC 1.13.11.5), encoded by Hgd.
- 4 maleylacetoacetate c8h6o6 -> 4 fumarylacetoacetate c8h6o6 in the cytosol. Maleylacetoacetate Isomerase (EC 5.2.1.2), encoded by Gstz1.
- h2o + 4 fumarylacetoacetate c8h6o6 -> fumarate + H+ + acetoacetate in the cytosol. fumarylacetoacetase (EC 3.7.1.2), encoded by Fah.
- 2-oxoglutarate + l-tyrosine <-> l-glutamate(1-) + 3-(4-hydroxyphenyl)pyruvate in the mitochondrion. tyrosine transaminase, mitochondrial, encoded by Tat or Got2.
- 3-iodo-l-tyrosine + iodine c -> H+ + iodide + 3,5-diiodo-l-tyrosine in the cytosol. Iodide:hydrogen-peroxide oxidoreductase 2 (EC 1.11.1.8), encoded by Tpo.
- hydrogen peroxide + 3-iodo-l-tyrosine + 3,5-diiodo-l-tyrosine -> 2 h2o + 2-aminoacrylate + triiodothyronine in the cytosol. Iodide:hydrogen-peroxide oxidoreductase 3 (EC 1.11.1.8), encoded by Tpo.
- hydrogen peroxide + 2 3,5-diiodo-l-tyrosine -> 2 h2o + 2-aminoacrylate + l-thyroxine in the cytosol. Iodide:hydrogen-peroxide oxidoreductase 4 (EC 1.11.1.8), encoded by Tpo.
- 2 H+ + hydrogen peroxide + 2 iodide -> 2 h2o + iodine c in the cytosol. thyroid peroxidase (EC 1.11.1.8), encoded by Tpo.
- l-tyrosine + iodine c -> H+ + iodide + 3-iodo-l-tyrosine in the cytosol. Iodide:hydrogen-peroxide oxidoreductase (EC 1.11.1.8), encoded by Tpo.

Genes: LOC100760081, LOC100767633, Adh5, LOC100759594, LOC100767061, Adh7, Comt, Aldh1a3, Aldh3b2, LOC100756470, LOC100757371, LOC100755596, Hpd, Ddc, LOC100760815, Maob, Aoc3, LOC100771382, Aoc2, Moxd1, Dbh, Fah, Ggt5, Hgd, Tpo, Gstz1, LOC100763954, Pnmt, LOC100750644, Prdx6, Comtd1, Esd, LOC100752294, Got1, Tat, Got2, Akr1a1

Subsystem: TYROSINE METABOLISM